Unassigned in Leyella stercorea DSM 18206
Subsystem of Prevotella_stercorea_DSM_18206 (opencobra/cobratoolbox), a genome-scale metabolic model of Leyella stercorea DSM 18206. It holds 3 reactions and 2 genes.

reaction | equation | compartment | EC | gene rule | PMID
r0339: ATP:(R)-glycerate 3-phosphotransferase Glycine, serine and threonine metabolism EC:2.7.1.31 | ATP + D-glycerate → H+ + ADP + 3-Phospho-D-glycerate | cytosol | - | g.23116.CDS.1350 | -
r0422: Isocitrate:NADP+ oxidoreductase (decarboxylating) Citrate cycle (TCA cycle) EC:1.1.1.42 | NADP+ + Isocitrate ⇌ H+ + NADPH + oxalatosuccinate(3-) | cytosol | 1.1.1.42 | g.23116.CDS.310 | -
r0082: Oxalosuccinate:NADP+ oxidoreductase (decarboxylating) Citrate cycle (TCA cycle) EC:1.1.1.42 | H+ + oxalatosuccinate(3-) → 2-Oxoglutarate + CO2 | cytosol | 1.1.1.42 | g.23116.CDS.310 | -